D-Glutamine and D-glutamate metabolism in Streptococcus oralis ATCC 35037
Subsystem of 655813.19 (emmamglass/ProbioticsAndWomensHealth), a genome-scale metabolic model of Streptococcus oralis ATCC 35037. It holds 3 reactions and 4 genes.
The model file names no subsystems; reactions are grouped by the subsystem or pathway that their identifiers have in BiGG, VMH, KEGG or MetaCyc, so a group may be only a fragment of its pathway.
The model names genes by KEGG entries, such as strn:SNAG_0374. These are probably homologs, not this organism's own genes.

1. Glutamate Racemase, EC 5.1.1.3
   L-Glutamate <=> D-Glutamate  (cytosol)
   Genes: strn:SNAG_0374

2. UDP-N-acetylmuramoyl-L-alanine:D-glutamate ligase(ADP-forming), EC 6.3.2.9
   UDP-N-acetylmuramoyl-L-alanine + D-Glutamate + ATP => UDP-N-acetylmuramoyl-L-alanyl-D-glutamate + ADP + Phosphate + H+  (cytosol)
   Genes: smb:smi_1449

3. UDP-N-acetylmuramate:L-alanine ligase (ADP-forming), EC 6.3.2.8
   UDP-MurNAc + ATP + L-Alanine => ADP + Phosphate + H+ + UDP-N-acetylmuramoyl-L-alanine  (cytosol)
   Genes: metz:METMT2_0819 or stv:V470_03030

Genes: smb:smi_1449, strn:SNAG_0374, metz:METMT2_0819, stv:V470_03030